Biosynthesis of secondary metabolites - Pseudomonas fluorescens SBW25 (part 1 of 3)
KEGG pathway pfs01110
Organism: Pseudomonas fluorescens SBW25 (Prokaryotes > Bacteria > other Gammaproteobacteria > Pseudomonas)
Derived from the reference map by orthology, which does not show that the pathway is active here.
Class: Pathway map

Valine/isoleucine biosynthesis, pyruvate => valine / 2-oxobutanoate => isoleucine (module M00019, complete in this genome):
(1) Pyruvate <=> (S)-2-Acetolactate. (S)-2-Acetolactate + CO2 <=> 2 Pyruvate (R00226, EC 2.2.1.6). Catalysed by acetolactate synthase I/II/III large subunit: PFLU_1503, PFLU_3087, PFLU_5220; acetolactate synthase I/III small subunit: PFLU_5219.
(2) (S)-2-Acetolactate <=> 3-Hydroxy-3-methyl-2-oxobutanoic acid (R05071, EC 1.1.1.86). Catalysed by ketol-acid reductoisomerase: PFLU_5218.
(3) 3-Hydroxy-3-methyl-2-oxobutanoic acid <=> (R)-2,3-Dihydroxy-3-methylbutanoate. (R)-2,3-Dihydroxy-3-methylbutanoate + NADP+ <=> 3-Hydroxy-3-methyl-2-oxobutanoic acid + NADPH + H+ (R04440, EC 1.1.1.86). Catalysed by ketol-acid reductoisomerase: PFLU_5218.
- Alternative to steps 2-3: (S)-2-Acetolactate => (R)-2,3-Dihydroxy-3-methylbutanoate. (R)-2,3-Dihydroxy-3-methylbutanoate + NADP+ <=> (S)-2-Acetolactate + NADPH + H+ (R04439, EC 1.1.1.86). Catalysed by ketol-acid reductoisomerase: PFLU_5218.
(4) (R)-2,3-Dihydroxy-3-methylbutanoate <=> 3-Methyl-2-oxobutanoic acid. (R)-2,3-Dihydroxy-3-methylbutanoate <=> 3-Methyl-2-oxobutanoic acid + H2O (R04441, EC 4.2.1.9). Catalysed by dihydroxy-acid dehydratase: ilvD (PFLU_5797).
(5) 3-Methyl-2-oxobutanoic acid <=> L-Valine. L-Valine + 2-Oxoglutarate <=> 3-Methyl-2-oxobutanoic acid + L-Glutamate (R01214, EC 2.6.1.42). Catalysed by branched-chain amino acid aminotransferase: PFLU_3968.
(6) New starting compound: 2-Oxobutanoate <=> (S)-2-Aceto-2-hydroxybutanoate. Pyruvate + 2-Oxobutanoate <=> (S)-2-Aceto-2-hydroxybutanoate + CO2 (R08648, EC 2.2.1.6). Catalysed by acetolactate synthase I/II/III large subunit: PFLU_1503, PFLU_3087, PFLU_5220; acetolactate synthase I/III small subunit: PFLU_5219.
(7) (S)-2-Aceto-2-hydroxybutanoate <=> (R)-3-Hydroxy-3-methyl-2-oxopentanoate (R05069, EC 1.1.1.86). Catalysed by ketol-acid reductoisomerase: PFLU_5218.
(8) (R)-3-Hydroxy-3-methyl-2-oxopentanoate <=> (R)-2,3-Dihydroxy-3-methylpentanoate. (R)-2,3-Dihydroxy-3-methylpentanoate + NADP+ <=> (R)-3-Hydroxy-3-methyl-2-oxopentanoate + NADPH + H+ (R05068, EC 1.1.1.86). Catalysed by ketol-acid reductoisomerase: PFLU_5218.
(9) (R)-2,3-Dihydroxy-3-methylpentanoate <=> (S)-3-Methyl-2-oxopentanoic acid. (R)-2,3-Dihydroxy-3-methylpentanoate <=> (S)-3-Methyl-2-oxopentanoic acid + H2O (R05070, EC 4.2.1.9). Catalysed by dihydroxy-acid dehydratase: ilvD.
(10) (S)-3-Methyl-2-oxopentanoic acid <=> L-Isoleucine. L-Isoleucine + 2-Oxoglutarate <=> (S)-3-Methyl-2-oxopentanoic acid + L-Glutamate (R02199, EC 2.6.1.42). Catalysed by branched-chain amino acid aminotransferase: PFLU_3968.

Heme biosynthesis, plants and bacteria, glutamate => heme (module M00121, complete in this genome):
(1) L-Glutamate <=> L-Glutamyl-tRNA(Glu). tRNA(Glu) + L-Glutamate + ATP <=> L-Glutamyl-tRNA(Glu) + Diphosphate + AMP (R05578, EC 6.1.1.17). Catalysed by glutamyl-tRNA synthetase: PFLU_4207.
(2) L-Glutamyl-tRNA(Glu) <=> (S)-4-Amino-5-oxopentanoate. L-Glutamyl-tRNA(Glu) + NADPH + H+ <=> (S)-4-Amino-5-oxopentanoate + tRNA(Glu) + NADP+ (R04109, EC 1.2.1.70). Catalysed by glutamyl-tRNA reductase: hemA (PFLU_0737).
(3) (S)-4-Amino-5-oxopentanoate <=> 5-Aminolevulinate. 5-Aminolevulinate <=> (S)-4-Amino-5-oxopentanoate (R02272, EC 5.4.3.8). Catalysed by glutamate-1-semialdehyde 2,1-aminomutase: PFLU_3066, hemL (PFLU_5401).
(4) 5-Aminolevulinate <=> Porphobilinogen. 2 5-Aminolevulinate <=> Porphobilinogen + 2 H2O (R00036, EC 4.2.1.24). Catalysed by porphobilinogen synthase: hemB (PFLU_2147), hemB (PFLU_5913).
(5) Porphobilinogen <=> Hydroxymethylbilane. 4 Porphobilinogen + H2O <=> Hydroxymethylbilane + 4 Ammonia (R00084, EC 2.5.1.61). Catalysed by hydroxymethylbilane synthase: hemC (PFLU_5934).
(6) Hydroxymethylbilane <=> Uroporphyrinogen III. Hydroxymethylbilane <=> Uroporphyrinogen III + H2O (R03165, EC 4.2.1.75). Catalysed by uroporphyrinogen-III synthase: hemD (PFLU_5933).
(7) Uroporphyrinogen III <=> Coproporphyrinogen III. Uroporphyrinogen III <=> Coproporphyrinogen III + 4 CO2 (R03197, EC 4.1.1.37). Catalysed by uroporphyrinogen decarboxylase: hemE (PFLU_0416).
(8) Coproporphyrinogen III <=> Protoporphyrinogen IX. Coproporphyrinogen III + Oxygen <=> Protoporphyrinogen IX + 2 CO2 + 2 H2O (R03220, EC 1.3.3.3). Catalysed by coproporphyrinogen III oxidase: hemF (PFLU_0023). Alternatively: Coproporphyrinogen III + 2 S-Adenosyl-L-methionine <=> Protoporphyrinogen IX + 2 CO2 + 2 L-Methionine + 2 5'-Deoxyadenosine (R06895, EC 1.3.98.3). Catalysed by oxygen-independent coproporphyrinogen III oxidase: PFLU_3619, PFLU_4568.
(9) Protoporphyrinogen IX => Protoporphyrin. Protoporphyrinogen IX + 3 Acceptor <=> Protoporphyrin + 3 Reduced acceptor (R12605, EC 1.3.99.-). Catalysed by protoporphyrinogen IX oxidase: PFLU_5549.
(10) Protoporphyrin <=> Heme. Protoporphyrin + Fe2+ <=> Heme + 2 H+ (R00310, EC 4.98.1.1). Catalysed by protoporphyrin/coproporphyrin ferrochelatase: hemH (PFLU_0756).

Riboflavin biosynthesis, plants and bacteria, GTP => riboflavin/FMN/FAD (module M00125, complete in this genome):
(1) GTP <=> 2,5-Diamino-6-(5-phospho-D-ribosylamino)pyrimidin-4(3H)-one. GTP + 4 H2O <=> Formate + 2,5-Diamino-6-(5-phospho-D-ribosylamino)pyrimidin-4(3H)-one + 2 Orthophosphate (R00425, EC 3.5.4.25). Catalysed by GTP cyclohydrolase II: ribA (PFLU_5466); 3,4-dihydroxy 2-butanone 4-phosphate synthase / GTP cyclohydrolase II: PFLU_2344, ribB (PFLU_5471).
(2) 2,5-Diamino-6-(5-phospho-D-ribosylamino)pyrimidin-4(3H)-one <=> 5-Amino-6-(5'-phosphoribosylamino)uracil. 2,5-Diamino-6-(5-phospho-D-ribosylamino)pyrimidin-4(3H)-one + H2O <=> 5-Amino-6-(5'-phosphoribosylamino)uracil + Ammonia (R03459, EC 3.5.4.26). Catalysed by diaminohydroxyphosphoribosylaminopyrimidine deaminase / 5-amino-6-(5-phosphoribosylamino)uracil reductase: ribD (PFLU_5473).
(3) 5-Amino-6-(5'-phosphoribosylamino)uracil <=> 5-Amino-6-(5'-phospho-D-ribitylamino)uracil. 5-Amino-6-(5'-phospho-D-ribitylamino)uracil + NADP+ <=> 5-Amino-6-(5'-phosphoribosylamino)uracil + NADPH + H+ (R03458, EC 1.1.1.193). Catalysed by diaminohydroxyphosphoribosylaminopyrimidine deaminase / 5-amino-6-(5-phosphoribosylamino)uracil reductase: ribD.
(4) 5-Amino-6-(5'-phospho-D-ribitylamino)uracil <=> 5-Amino-6-(1-D-ribitylamino)uracil. 5-Amino-6-(5'-phospho-D-ribitylamino)uracil + H2O <=> 5-Amino-6-(1-D-ribitylamino)uracil + Orthophosphate (R07280, EC 3.1.3.104). Catalysed by FMN hydrolase / 5-amino-6-(5-phospho-D-ribitylamino)uracil phosphatase: PFLU_5949.
(5) New starting compound: D-Ribulose 5-phosphate <=> L-3,4-Dihydroxybutan-2-one 4-phosphate. D-Ribulose 5-phosphate <=> L-3,4-Dihydroxybutan-2-one 4-phosphate + Formate (R07281, EC 4.1.99.12). Catalysed by 3,4-dihydroxy 2-butanone 4-phosphate synthase / GTP cyclohydrolase II: PFLU_2344, ribB.
(6) 5-Amino-6-(1-D-ribitylamino)uracil + L-3,4-Dihydroxybutan-2-one 4-phosphate <=> 6,7-Dimethyl-8-(D-ribityl)lumazine. 5-Amino-6-(1-D-ribitylamino)uracil + L-3,4-Dihydroxybutan-2-one 4-phosphate <=> 6,7-Dimethyl-8-(D-ribityl)lumazine + 2 H2O + Orthophosphate (R04457, EC 2.5.1.78). Catalysed by 6,7-dimethyl-8-ribityllumazine synthase: PFLU_4750, ribH (PFLU_5470).
(7) 6,7-Dimethyl-8-(D-ribityl)lumazine <=> Riboflavin. 2 6,7-Dimethyl-8-(D-ribityl)lumazine <=> Riboflavin + 5-Amino-6-(1-D-ribitylamino)uracil (R00066, EC 2.5.1.9). Catalysed by riboflavin synthase: ribE (PFLU_5472).
(8) Riboflavin <=> FMN. ATP + Riboflavin <=> ADP + FMN (R00549, EC 2.7.1.26). Catalysed by riboflavin kinase / FMN adenylyltransferase: ribF (PFLU_0767).
(9) FMN <=> FAD. ATP + FMN <=> Diphosphate + FAD (R00161, EC 2.7.7.2). Catalysed by riboflavin kinase / FMN adenylyltransferase: ribF.

Histidine biosynthesis, PRPP => histidine (module M00026, complete in this genome):
(1) 5-Phospho-alpha-D-ribose 1-diphosphate <=> 1-(5-Phospho-D-ribosyl)-ATP. 1-(5-Phospho-D-ribosyl)-ATP + Diphosphate <=> ATP + 5-Phospho-alpha-D-ribose 1-diphosphate (R01071, EC 2.4.2.17). Catalysed by ATP phosphoribosyltransferase: hisG (PFLU_0895); ATP phosphoribosyltransferase regulatory subunit: PFLU_0524.
(2) 1-(5-Phospho-D-ribosyl)-ATP <=> Phosphoribosyl-AMP. 1-(5-Phospho-D-ribosyl)-ATP + H2O <=> Phosphoribosyl-AMP + Diphosphate (R04035, EC 3.6.1.31). Catalysed by phosphoribosyl-ATP pyrophosphohydrolase: PFLU_0385.
(3) Phosphoribosyl-AMP <=> 5-(5-Phospho-D-ribosylaminoformimino)-1-(5-phosphoribosyl)-imidazole-4-carboxamide. Phosphoribosyl-AMP + H2O <=> 5-(5-Phospho-D-ribosylaminoformimino)-1-(5-phosphoribosyl)-imidazole-4-carboxamide (R04037, EC 3.5.4.19). Catalysed by phosphoribosyl-AMP cyclohydrolase: PFLU_0386, hisI (PFLU_6092).
(4) 5-(5-Phospho-D-ribosylaminoformimino)-1-(5-phosphoribosyl)-imidazole-4-carboxamide <=> N-(5'-Phospho-D-1'-ribulosylformimino)-5-amino-1-(5''-phospho-D-ribosyl)-4-imidazolecarboxamide (R04640, EC 5.3.1.16). Catalysed by phosphoribosylformimino-5-aminoimidazole carboxamide ribotide isomerase: hisA (PFLU_0330).
(5) N-(5'-Phospho-D-1'-ribulosylformimino)-5-amino-1-(5''-phospho-D-ribosyl)-4-imidazolecarboxamide <=> D-erythro-1-(Imidazol-4-yl)glycerol 3-phosphate. N-(5'-Phospho-D-1'-ribulosylformimino)-5-amino-1-(5''-phospho-D-ribosyl)-4-imidazolecarboxamide + L-Glutamine <=> D-erythro-1-(Imidazol-4-yl)glycerol 3-phosphate + 1-(5'-Phosphoribosyl)-5-amino-4-imidazolecarboxamide + L-Glutamate (R04558, EC 4.3.2.10). Catalysed by imidazole glycerol-phosphate synthase subunit HisF: hisF (PFLU_0331); imidazole glycerol-phosphate synthase subunit HisH: hisH (PFLU_0328).
(6) D-erythro-1-(Imidazol-4-yl)glycerol 3-phosphate <=> 3-(Imidazol-4-yl)-2-oxopropyl phosphate. D-erythro-1-(Imidazol-4-yl)glycerol 3-phosphate <=> 3-(Imidazol-4-yl)-2-oxopropyl phosphate + H2O (R03457, EC 4.2.1.19). Catalysed by imidazoleglycerol-phosphate dehydratase: hisB (PFLU_0327).
(7) 3-(Imidazol-4-yl)-2-oxopropyl phosphate <=> L-Histidinol phosphate. L-Histidinol phosphate + 2-Oxoglutarate <=> 3-(Imidazol-4-yl)-2-oxopropyl phosphate + L-Glutamate (R03243, EC 2.6.1.9). Catalysed by histidinol-phosphate aminotransferase: PFLU_0897, hisC (PFLU_1646), PFLU_5135.
(8) L-Histidinol phosphate <=> L-Histidinol. Reaction R03013. No gene is listed for this step.
(9) L-Histidinol <=> L-Histidinal. L-Histidinol + NAD+ <=> L-Histidinal + NADH + H+ (R03012, EC 1.1.1.23). Catalysed by histidinol dehydrogenase: hisD (PFLU_0896).
(10) L-Histidinal <=> L-Histidine. L-Histidinal + H2O + NAD+ <=> L-Histidine + NADH + H+ (R01163, EC 1.1.1.23). Catalysed by histidinol dehydrogenase: hisD.

Ubiquinone biosynthesis, prokaryotes, chorismate (+ polyprenyl-PP) => ubiquinol (module M00117, complete in this genome):
(1) Chorismate <=> 4-Hydroxybenzoate. 4-Hydroxybenzoate + Pyruvate <=> Chorismate (R01302, EC 4.1.3.40). Catalysed by chorismate lyase: PFLU_6035.
(2) 4-Hydroxybenzoate + all-trans-Polyprenyl diphosphate <=> 4-Hydroxy-3-polyprenylbenzoate. all-trans-Polyprenyl diphosphate + 4-Hydroxybenzoate <=> 4-Hydroxy-3-polyprenylbenzoate + Diphosphate (R05000, EC 2.5.1.39). Catalysed by 4-hydroxybenzoate polyprenyltransferase: ubiA (PFLU_6036).
(3) 4-Hydroxy-3-polyprenylbenzoate <=> 2-Polyprenylphenol. 2-Polyprenylphenol + CO2 <=> 4-Hydroxy-3-polyprenylbenzoate (R04985, EC 4.1.1.98). Catalysed by 4-hydroxy-3-polyprenylbenzoate decarboxylase: ubiD (PFLU_5898); flavin prenyltransferase: PFLU_5438.
(4) 2-Polyprenylphenol <=> 2-Polyprenyl-6-hydroxyphenol. 2-Polyprenylphenol + NADPH + H+ + Oxygen <=> 2-Polyprenyl-6-hydroxyphenol + NADP+ + H2O (R08768, EC 1.14.13.240). Catalysed by 2-polyprenylphenol 6-hydroxylase: PFLU_5877.
(5) 2-Polyprenyl-6-hydroxyphenol <=> 2-Polyprenyl-6-methoxyphenol. 2-Polyprenyl-6-hydroxyphenol + S-Adenosyl-L-methionine <=> 2-Polyprenyl-6-methoxyphenol + S-Adenosyl-L-homocysteine (R08769, EC 2.1.1.222). Catalysed by 2-polyprenyl-6-hydroxyphenyl methylase / 3-demethylubiquinone-9 3-methyltransferase: ubiG (PFLU_1639).
(6) 2-Polyprenyl-6-methoxyphenol <=> 2-Methoxy-6-all-trans-polyprenyl-1,4-benzoquinol. 2-Polyprenyl-6-methoxyphenol + Oxygen <=> 2-Methoxy-6-all-trans-polyprenyl-1,4-benzoquinol + H2O (R12658, EC 1.14.13.-). Catalysed by 2-octaprenyl-6-methoxyphenol hydroxylase: PFLU_5879.
(7) 2-Methoxy-6-all-trans-polyprenyl-1,4-benzoquinol <=> 5-Methoxy-2-methyl-3-(all-trans-polyprenyl)benzene-1,4-diol. S-Adenosyl-L-methionine + 2-Methoxy-6-all-trans-polyprenyl-1,4-benzoquinol <=> S-Adenosyl-L-homocysteine + 5-Methoxy-2-methyl-3-(all-trans-polyprenyl)benzene-1,4-diol (R09737, EC 2.1.1.201). Catalysed by demethylmenaquinone methyltransferase / 2-methoxy-6-polyprenyl-1,4-benzoquinol methylase: ubiE (PFLU_0389).
(8) 5-Methoxy-2-methyl-3-(all-trans-polyprenyl)benzene-1,4-diol <=> 3-Demethylubiquinol. 5-Methoxy-2-methyl-3-(all-trans-polyprenyl)benzene-1,4-diol + Reduced acceptor + Oxygen <=> 3-Demethylubiquinol + Acceptor + H2O (R12067, EC 1.14.99.60). Catalysed by 3-demethoxyubiquinol 3-hydroxylase: PFLU_5554.
(9) 3-Demethylubiquinol <=> Ubiquinol. S-Adenosyl-L-methionine + 3-Demethylubiquinol <=> S-Adenosyl-L-homocysteine + Ubiquinol (R12657, EC 2.1.1.64). Catalysed by 2-polyprenyl-6-hydroxyphenyl methylase / 3-demethylubiquinone-9 3-methyltransferase: ubiG.

Siroheme biosynthesis, glutamyl-tRNA => siroheme (module M00846, complete in this genome):
(1) L-Glutamyl-tRNA(Glu) <=> (S)-4-Amino-5-oxopentanoate. Reaction R04109 (hemA), as in step 2 of module M00121.
(2) (S)-4-Amino-5-oxopentanoate <=> 5-Aminolevulinate. Reaction R02272 (PFLU_3066, hemL), as in step 3 of module M00121.
(3) 5-Aminolevulinate <=> Porphobilinogen. Reaction R00036 (hemB), as in step 4 of module M00121.
(4) Porphobilinogen <=> Hydroxymethylbilane. Reaction R00084 (hemC), as in step 5 of module M00121.
(5) Hydroxymethylbilane <=> Uroporphyrinogen III. Reaction R03165 (hemD), as in step 6 of module M00121.
(6) Uroporphyrinogen III <=> Precorrin 2. 2 S-Adenosyl-L-methionine + Uroporphyrinogen III <=> 2 S-Adenosyl-L-homocysteine + Precorrin 2 (R03194, EC 2.1.1.107). Catalysed by uroporphyrin-III C-methyltransferase / precorrin-2 dehydrogenase / sirohydrochlorin ferrochelatase: PFLU_3796; uroporphyrin-III C-methyltransferase: PFLU_4611; uroporphyrin-III C-methyltransferase: PFLU_5932.
(7) Precorrin 2 <=> Sirohydrochlorin. Precorrin 2 + NAD+ <=> Sirohydrochlorin + NADH + H+ (R03947, EC 1.3.1.76). Catalysed by uroporphyrin-III C-methyltransferase / precorrin-2 dehydrogenase / sirohydrochlorin ferrochelatase: PFLU_3796.
(8) Sirohydrochlorin <=> Siroheme. Siroheme + 2 H+ <=> Fe2+ + Sirohydrochlorin (R02864, EC 4.99.1.4). Catalysed by uroporphyrin-III C-methyltransferase / precorrin-2 dehydrogenase / sirohydrochlorin ferrochelatase: PFLU_3796.

Shikimate pathway, phosphoenolpyruvate + erythrose-4P => chorismate (module M00022, complete in this genome):
(1) Phosphoenolpyruvate + D-Erythrose 4-phosphate <=> 2-Dehydro-3-deoxy-D-arabino-heptonate 7-phosphate. Phosphoenolpyruvate + D-Erythrose 4-phosphate + H2O <=> 2-Dehydro-3-deoxy-D-arabino-heptonate 7-phosphate + Orthophosphate (R01826, EC 2.5.1.54). Catalysed by 3-deoxy-7-phosphoheptulonate synthase: aroG (PFLU_1704), aroH (PFLU_1723), aroF (PFLU_2184).
(2) 2-Dehydro-3-deoxy-D-arabino-heptonate 7-phosphate <=> 3-Dehydroquinate. 2-Dehydro-3-deoxy-D-arabino-heptonate 7-phosphate <=> 3-Dehydroquinate + Orthophosphate (R03083, EC 4.2.3.4). Catalysed by 3-dehydroquinate synthase: aroB (PFLU_0412).
(3) 3-Dehydroquinate <=> 3-Dehydroshikimate. 3-Dehydroquinate <=> 3-Dehydroshikimate + H2O (R03084, EC 4.2.1.10). Catalysed by 3-dehydroquinate dehydratase II: yqhS (PFLU_0619), PFLU_4274, aroQ (PFLU_5364).
(4) 3-Dehydroshikimate <=> Shikimate. Shikimate + NADP+ <=> 3-Dehydroshikimate + NADPH + H+ (R02413, EC 1.1.1.25). Catalysed by shikimate dehydrogenase: aroE (PFLU_0024), PFLU_2134.
(5) Shikimate <=> Shikimate 3-phosphate. ATP + Shikimate <=> ADP + Shikimate 3-phosphate (R02412, EC 2.7.1.71). Catalysed by shikimate kinase: aroK (PFLU_0411).
(6) Shikimate 3-phosphate <=> 5-O-(1-Carboxyvinyl)-3-phosphoshikimate. Phosphoenolpyruvate + Shikimate 3-phosphate <=> Orthophosphate + 5-O-(1-Carboxyvinyl)-3-phosphoshikimate (R03460, EC 2.5.1.19). Catalysed by 3-phosphoshikimate 1-carboxyvinyltransferase: PFLU_2774; cyclohexadieny/prephenate dehydrogenase / 3-phosphoshikimate 1-carboxyvinyltransferase: PFLU_1647.
(7) 5-O-(1-Carboxyvinyl)-3-phosphoshikimate <=> Chorismate. 5-O-(1-Carboxyvinyl)-3-phosphoshikimate <=> Chorismate + Orthophosphate (R01714, EC 4.2.3.5). Catalysed by chorismate synthase: PFLU_4338.

Tryptophan biosynthesis, chorismate => tryptophan (module M00023, complete in this genome):
(1) Chorismate <=> Anthranilate. Chorismate + Ammonia <=> Anthranilate + Pyruvate + H2O (R00985, EC 4.1.3.27). Catalysed by anthranilate synthase component I: PFLU_1384, trpE (PFLU_5561); anthranilate synthase component II: trpG (PFLU_1385), trpG (PFLU_5560). Alternatively: Chorismate + L-Glutamine <=> Anthranilate + Pyruvate + L-Glutamate (R00986, EC 4.1.3.27). Catalysed by anthranilate synthase component I: PFLU_1384, trpE; anthranilate synthase component II: trpG.
(2) Anthranilate <=> N-(5-Phospho-D-ribosyl)anthranilate. N-(5-Phospho-D-ribosyl)anthranilate + Diphosphate <=> Anthranilate + 5-Phospho-alpha-D-ribose 1-diphosphate (R01073, EC 2.4.2.18). Catalysed by anthranilate phosphoribosyltransferase: trpD (PFLU_5559).
(3) N-(5-Phospho-D-ribosyl)anthranilate <=> 1-(2-Carboxyphenylamino)-1-deoxy-D-ribulose 5-phosphate (R03509, EC 5.3.1.24). Catalysed by phosphoribosylanthranilate isomerase: PFLU_4188.
(4) 1-(2-Carboxyphenylamino)-1-deoxy-D-ribulose 5-phosphate <=> Indoleglycerol phosphate. 1-(2-Carboxyphenylamino)-1-deoxy-D-ribulose 5-phosphate <=> Indoleglycerol phosphate + CO2 + H2O (R03508, EC 4.1.1.48). Catalysed by indole-3-glycerol phosphate synthase: trpC (PFLU_5558).
(5) Indoleglycerol phosphate <=> L-Tryptophan. L-Serine + Indoleglycerol phosphate <=> L-Tryptophan + D-Glyceraldehyde 3-phosphate + H2O (R02722, EC 4.2.1.20). Catalysed by tryptophan synthase alpha chain: trpA (PFLU_0035); tryptophan synthase beta chain: trpB (PFLU_0036).

Threonine biosynthesis, aspartate => homoserine => threonine (module M00018, complete in this genome):
(1) L-Aspartate <=> 4-Phospho-L-aspartate. ATP + L-Aspartate <=> ADP + 4-Phospho-L-aspartate (R00480, EC 2.7.2.4). Catalysed by aspartate kinase: PFLU_4747.
(2) 4-Phospho-L-aspartate <=> L-Aspartate 4-semialdehyde. L-Aspartate 4-semialdehyde + Orthophosphate + NADP+ <=> 4-Phospho-L-aspartate + NADPH + H+ (R02291, EC 1.2.1.11). Catalysed by aspartate-semialdehyde dehydrogenase: PFLU_4192.
(3) L-Aspartate 4-semialdehyde <=> L-Homoserine. L-Homoserine + NAD+ <=> L-Aspartate 4-semialdehyde + NADH + H+ (R01773, EC 1.1.1.3). Catalysed by homoserine dehydrogenase: PFLU_2011, PFLU_5006. Alternatively: L-Homoserine + NADP+ <=> L-Aspartate 4-semialdehyde + NADPH + H+ (R01775, EC 1.1.1.3). Catalysed by homoserine dehydrogenase: PFLU_2011, PFLU_5006.
(4) L-Homoserine <=> O-Phospho-L-homoserine. ATP + L-Homoserine <=> ADP + O-Phospho-L-homoserine (R01771, EC 2.7.1.39). Catalysed by phosphoserine / homoserine phosphotransferase: PFLU_4641; homoserine kinase type II: thrB (PFLU_0077).
(5) O-Phospho-L-homoserine <=> L-Threonine. O-Phospho-L-homoserine + H2O <=> L-Threonine + Orthophosphate (R01466, EC 4.2.3.1). Catalysed by threonine synthase: PFLU_2009, thrC (PFLU_5005).

Leucine biosynthesis, 2-oxoisovalerate => 2-oxoisocaproate (module M00432, complete in this genome):
(1) 3-Methyl-2-oxobutanoic acid + Acetyl-CoA <=> alpha-Isopropylmalate. alpha-Isopropylmalate + CoA <=> Acetyl-CoA + 3-Methyl-2-oxobutanoic acid + H2O (R01213, EC 2.3.3.13). Catalysed by 2-isopropylmalate synthase: PFLU_5050.
(2) alpha-Isopropylmalate <=> (2R,3S)-3-Isopropylmalate. alpha-Isopropylmalate <=> 2-Isopropylmaleate + H2O (R03968, EC 4.2.1.33). Catalysed by 3-isopropylmalate/(R)-2-methylmalate dehydratase large subunit: leuC (PFLU_2049), PFLU_4196; 3-isopropylmalate/(R)-2-methylmalate dehydratase small subunit: leuD (PFLU_2050), PFLU_4195. Then: (2R,3S)-3-Isopropylmalate <=> 2-Isopropylmaleate + H2O (R04001, EC 4.2.1.33). Catalysed by 3-isopropylmalate/(R)-2-methylmalate dehydratase large subunit: leuC, PFLU_4196; 3-isopropylmalate/(R)-2-methylmalate dehydratase small subunit: leuD, PFLU_4195.
(3) (2R,3S)-3-Isopropylmalate => 4-Methyl-2-oxopentanoate. (2R,3S)-3-Isopropylmalate + NAD+ <=> (2S)-2-Isopropyl-3-oxosuccinate + NADH + H+ (R04426, EC 1.1.1.85). Catalysed by 3-isopropylmalate dehydrogenase: PFLU_4193. Then: 4-Methyl-2-oxopentanoate + CO2 <=> (2S)-2-Isopropyl-3-oxosuccinate (R01652). Non-enzymatic.

dTDP-L-Rha biosynthesis, Glc-1P => dTDP-L-Rha (module M00793, complete in this genome):
(1) D-Glucose 1-phosphate <=> dTDP-glucose. dTTP + D-Glucose 1-phosphate <=> Diphosphate + dTDP-glucose (R02328, EC 2.7.7.24). Catalysed by glucose-1-phosphate thymidylyltransferase: rfbA (PFLU_0290).
(2) dTDP-glucose <=> dTDP-4-oxo-6-deoxy-D-glucose. dTDP-glucose <=> dTDP-4-oxo-6-deoxy-D-glucose + H2O (R06513, EC 4.2.1.46). Catalysed by dTDP-glucose 4,6-dehydratase: rfbB (PFLU_0291).
(3) dTDP-4-oxo-6-deoxy-D-glucose <=> dTDP-4-dehydro-beta-L-rhamnose (R06514, EC 5.1.3.13). Catalysed by dTDP-4-dehydrorhamnose 3,5-epimerase: rfbC (PFLU_0289).
(4) dTDP-4-dehydro-beta-L-rhamnose <=> dTDP-L-rhamnose. dTDP-L-rhamnose + NADP+ <=> dTDP-4-dehydro-beta-L-rhamnose + NADPH + H+ (R02777, EC 1.1.1.133). Catalysed by dTDP-4-dehydrorhamnose reductase: PFLU_0288, PFLU_5484.

Phenylalanine biosynthesis, chorismate => phenylpyruvate => phenylalanine (module M00024, complete in this genome):
(1) Chorismate <=> Prephenate (R01715, EC 5.4.99.5). Catalysed by chorismate mutase: PFLU_0346; chorismate mutase / prephenate dehydratase: pheA (PFLU_1645).
(2) Prephenate <=> Phenylpyruvate. Prephenate <=> Phenylpyruvate + H2O + CO2 (R01373, EC 4.2.1.51, 4.2.1.91). Catalysed by cyclohexadienyl dehydratase: pheC (PFLU_1513); chorismate mutase / prephenate dehydratase: pheA.
(3) Phenylpyruvate <=> L-Phenylalanine. L-Phenylalanine + 2-Oxoglutarate <=> Phenylpyruvate + L-Glutamate (R00694, EC 2.6.1.1, 2.6.1.57, 2.6.1.9). Catalysed by aspartate aminotransferase: PFLU_2233, PFLU_3176, PFLU_4027, PFLU_4293; aspartate aminotransferase: PFLU_4460; histidinol-phosphate aminotransferase: PFLU_0897, hisC, PFLU_5135; aromatic-amino-acid transaminase: PFLU_4209.

Tyrosine biosynthesis, chorismate => arogenate => tyrosine (module M00040, complete in this genome):
(1) Chorismate <=> Prephenate. Reaction R01715 (PFLU_0346, pheA), as in step 1 of module M00024.
(2) Prephenate <=> L-Arogenate. Oxaloacetate + L-Arogenate <=> L-Aspartate + Prephenate (R01731, EC 2.6.1.57). Catalysed by aromatic-amino-acid transaminase: PFLU_4209.
(3) L-Arogenate <=> L-Tyrosine. L-Arogenate + NAD+ <=> L-Tyrosine + CO2 + NADH + H+ (R00732, EC 1.3.1.43). Catalysed by cyclohexadieny/prephenate dehydrogenase / 3-phosphoshikimate 1-carboxyvinyltransferase: PFLU_1647.

Cysteine biosynthesis, serine => cysteine (module M00021, complete in this genome):
(1) L-Serine <=> O-Acetyl-L-serine. L-Serine + Acetyl-CoA <=> O-Acetyl-L-serine + CoA (R00586, EC 2.3.1.30). Catalysed by serine O-acetyltransferase: srpH (PFLU_0248), PFLU_4626, PFLU_5070.
(2) O-Acetyl-L-serine + Hydrogen sulfide <=> L-Cysteine. O-Acetyl-L-serine + Hydrogen sulfide <=> L-Cysteine + Acetate (R00897, EC 2.5.1.47). Catalysed by cysteine synthase: PFLU_1333, cysK (PFLU_1540), PFLU_4625.

C5 isoprenoid biosynthesis, non-mevalonate pathway (module M00096, partly present):
(1) D-Glyceraldehyde 3-phosphate + Pyruvate <=> 1-Deoxy-D-xylulose 5-phosphate. Pyruvate + D-Glyceraldehyde 3-phosphate <=> 1-Deoxy-D-xylulose 5-phosphate + CO2 (R05636, EC 2.2.1.7). Catalysed by 1-deoxy-D-xylulose-5-phosphate synthase: dxs (PFLU_5462).
(2) 1-Deoxy-D-xylulose 5-phosphate <=> 2-C-Methyl-D-erythritol 4-phosphate. 2-C-Methyl-D-erythritol 4-phosphate + NADP+ <=> 1-Deoxy-D-xylulose 5-phosphate + NADPH + H+ (R05688, EC 1.1.1.267). Catalysed by 1-deoxy-D-xylulose-5-phosphate reductoisomerase: dxr (PFLU_1276).
(3) 2-C-Methyl-D-erythritol 4-phosphate <=> 4-(Cytidine 5'-diphospho)-2-C-methyl-D-erythritol. 2-C-Methyl-D-erythritol 4-phosphate + CTP <=> 4-(Cytidine 5'-diphospho)-2-C-methyl-D-erythritol + Diphosphate (R05633, EC 2.7.7.60). Catalysed by 2-C-methyl-D-erythritol 4-phosphate cytidylyltransferase: ispD (PFLU_1293).
(4) 4-(Cytidine 5'-diphospho)-2-C-methyl-D-erythritol <=> 2-Phospho-4-(cytidine 5'-diphospho)-2-C-methyl-D-erythritol. 4-(Cytidine 5'-diphospho)-2-C-methyl-D-erythritol + ATP <=> 2-Phospho-4-(cytidine 5'-diphospho)-2-C-methyl-D-erythritol + ADP (R05634, EC 2.7.1.148). Catalysed by 4-diphosphocytidyl-2-C-methyl-D-erythritol kinase: ispE (PFLU_0733).
(5) 2-Phospho-4-(cytidine 5'-diphospho)-2-C-methyl-D-erythritol <=> 2-C-Methyl-D-erythritol 2,4-cyclodiphosphate. 2-Phospho-4-(cytidine 5'-diphospho)-2-C-methyl-D-erythritol <=> 2-C-Methyl-D-erythritol 2,4-cyclodiphosphate + CMP (R05637, EC 4.6.1.12). Catalysed by 2-C-methyl-D-erythritol 2,4-cyclodiphosphate synthase: ispF (PFLU_1297).
(6) 2-C-Methyl-D-erythritol 2,4-cyclodiphosphate <=> 1-Hydroxy-2-methyl-2-butenyl 4-diphosphate. 2-C-Methyl-D-erythritol 2,4-cyclodiphosphate + 2 Reduced ferredoxin <=> 1-Hydroxy-2-methyl-2-butenyl 4-diphosphate + H2O + 2 Oxidized ferredoxin (R08689, EC 1.17.7.1). Catalysed by (E)-4-hydroxy-3-methylbut-2-enyl-diphosphate synthase: PFLU_5057. Alternatively: 1-Hydroxy-2-methyl-2-butenyl 4-diphosphate + H2O + Oxidized flavodoxin <=> 2-C-Methyl-D-erythritol 2,4-cyclodiphosphate + Reduced flavodoxin (R10859, EC 1.17.7.3). Catalysed by (E)-4-hydroxy-3-methylbut-2-enyl-diphosphate synthase: PFLU_5057.
(7) 1-Hydroxy-2-methyl-2-butenyl 4-diphosphate <=> Isopentenyl diphosphate. 1-Hydroxy-2-methyl-2-butenyl 4-diphosphate + 2 Reduced ferredoxin + 2 H+ <=> Isopentenyl diphosphate + 2 Oxidized ferredoxin + H2O (R05884, EC 1.17.7.4). Catalysed by 4-hydroxy-3-methylbut-2-en-1-yl diphosphate reductase: ispH (PFLU_0771).
(8) Isopentenyl diphosphate <=> Dimethylallyl diphosphate. Reaction R01123. No gene is listed for this step.

Lysine biosynthesis, DAP aminotransferase pathway, aspartate => lysine (module M00527, partly present):
(1) L-Aspartate <=> 4-Phospho-L-aspartate. Reaction R00480 (PFLU_4747), as in step 1 of module M00018.
(2) 4-Phospho-L-aspartate <=> L-Aspartate 4-semialdehyde. Reaction R02291 (PFLU_4192), as in step 2 of module M00018.
(3) L-Aspartate 4-semialdehyde <=> (2S,4S)-4-Hydroxy-2,3,4,5-tetrahydrodipicolinate. L-Aspartate 4-semialdehyde + Pyruvate <=> (2S,4S)-4-Hydroxy-2,3,4,5-tetrahydrodipicolinate + H2O (R10147, EC 4.3.3.7). Catalysed by 4-hydroxy-tetrahydrodipicolinate synthase: PFLU_1408, dapA (PFLU_1477), PFLU_1939, PFLU_3405.
(4) (2S,4S)-4-Hydroxy-2,3,4,5-tetrahydrodipicolinate <=> 2,3,4,5-Tetrahydrodipicolinate. 2,3,4,5-Tetrahydrodipicolinate + NAD+ + H2O <=> (2S,4S)-4-Hydroxy-2,3,4,5-tetrahydrodipicolinate + NADH + H+ (R04198, EC 1.17.1.8). Catalysed by 4-hydroxy-tetrahydrodipicolinate reductase: dapB (PFLU_5267). Alternatively: 2,3,4,5-Tetrahydrodipicolinate + NADP+ + H2O <=> (2S,4S)-4-Hydroxy-2,3,4,5-tetrahydrodipicolinate + NADPH + H+ (R04199, EC 1.17.1.8). Catalysed by 4-hydroxy-tetrahydrodipicolinate reductase: dapB.
(5) 2,3,4,5-Tetrahydrodipicolinate <=> LL-2,6-Diaminoheptanedioate. Reaction R07613. No gene is listed for this step.
(6) LL-2,6-Diaminoheptanedioate <=> meso-2,6-Diaminoheptanedioate (R02735, EC 5.1.1.7). Catalysed by diaminopimelate epimerase: PFLU_2104, PFLU_3556, dapF (PFLU_5946).
(7) meso-2,6-Diaminoheptanedioate <=> L-Lysine. meso-2,6-Diaminoheptanedioate <=> L-Lysine + CO2 (R00451, EC 4.1.1.20). Catalysed by diaminopimelate decarboxylase: lysA (PFLU_5945).

Glyoxylate cycle (module M00012, partly present):
(1) Acetyl-CoA + Oxaloacetate <=> Citrate. Citrate + CoA <=> Acetyl-CoA + H2O + Oxaloacetate (R00351, EC 2.3.3.1, 2.3.3.5). Catalysed by citrate synthase: gltA (PFLU_1815); 2-methylcitrate synthase: PFLU_4631.
(2) Citrate <=> cis-Aconitate. Citrate <=> cis-Aconitate + H2O (R01325, EC 4.2.1.3). Catalysed by aconitate hydratase 2 / 2-methylisocitrate dehydratase: PFLU_3489; aconitate hydratase A / 2-methylisocitrate dehydratase: acnA (PFLU_1542).
(3) cis-Aconitate <=> Isocitrate. Isocitrate <=> cis-Aconitate + H2O (R01900, EC 4.2.1.3). Catalysed by aconitate hydratase 2 / 2-methylisocitrate dehydratase: PFLU_3489; aconitate hydratase A / 2-methylisocitrate dehydratase: acnA.
(4) Isocitrate <=> Glyoxylate. Isocitrate <=> Succinate + Glyoxylate (R00479, EC 4.1.3.1). Catalysed by isocitrate/methylisocitrate lyase: PFLU_3817.
(5) Acetyl-CoA + Glyoxylate <=> (S)-Malate. (S)-Malate + CoA <=> Acetyl-CoA + H2O + Glyoxylate (R00472, EC 2.3.3.9). Catalysed by malate synthase: glcB (PFLU_5623).
(6) (S)-Malate <=> Oxaloacetate. Reaction R00342. No gene is listed for this step.

Trehalose biosynthesis, D-glucose-1P => trehalose (module M00565, partly present):
(1) D-Glucose 1-phosphate <=> ADP-glucose. Reaction R00948. No gene is listed for this step.
(2) ADP-glucose <=> Amylose. ADP-glucose + Amylose <=> ADP + Amylose (R02421, EC 2.4.1.21). Catalysed by starch synthase: PFLU_3364.
